One subsystem of AGORA2 Bacteroides vulgatus ERR2221267, a genome-scale metabolic model of Bacteroides vulgatus ERR2221267, version 2.01: 5 reactions and 35 genes.

1. b-galactosidase, EC 3.2.1.23
   H2O + Lactose => D-Galactose + D-glucose  (cytosol)
   Genes: ERR2221267.contigs.RAST.CDS.1822 or ERR2221267.contigs.RAST.CDS.4249 or ERR2221267.contigs.RAST.CDS.1303 or ERR2221267.contigs.RAST.CDS.2336 or ERR2221267.contigs.RAST.CDS.630 or ERR2221267.contigs.RAST.CDS.2433 or ERR2221267.contigs.RAST.CDS.4149 or ERR2221267.contigs.RAST.CDS.3766 or ERR2221267.contigs.RAST.CDS.1445 or ERR2221267.contigs.RAST.CDS.4288 or ERR2221267.contigs.RAST.CDS.1159 or ERR2221267.contigs.RAST.CDS.3201 or ERR2221267.contigs.RAST.CDS.760 or ERR2221267.contigs.RAST.CDS.2335 or ERR2221267.contigs.RAST.CDS.4098 or ERR2221267.contigs.RAST.CDS.4189 or ERR2221267.contigs.RAST.CDS.2434 or ERR2221267.contigs.RAST.CDS.1441 or ERR2221267.contigs.RAST.CDS.2432 or ERR2221267.contigs.RAST.CDS.2577 or ERR2221267.contigs.RAST.CDS.2666 or ERR2221267.contigs.RAST.CDS.4097 or ERR2221267.contigs.RAST.CDS.4104 or ERR2221267.contigs.RAST.CDS.2124 or ERR2221267.contigs.RAST.CDS.4099 or ERR2221267.contigs.RAST.CDS.143 or ERR2221267.contigs.RAST.CDS.453 or ERR2221267.contigs.RAST.CDS.629 or ERR2221267.contigs.RAST.CDS.126 or ERR2221267.contigs.RAST.CDS.4058 or ERR2221267.contigs.RAST.CDS.4006

2. Galactokinase, EC 2.7.1.6
   ATP + D-Galactose => ADP + D-galactopyranose 1-phosphate + H+  (cytosol)
   Genes: ERR2221267.contigs.RAST.CDS.3312

3. UDPglucose-Hexose-1-Phosphate Uridylyltransferase, EC 2.7.7.12
   D-galactopyranose 1-phosphate + UDPglucose <=> D-Glucose 1-phosphate + UDP-D-galactose(2-)  (cytosol)

4. UTP-Glucose-1-Phosphate Uridylyltransferase, EC 2.7.7.9
   D-Glucose 1-phosphate + H+ + UTP <=> Diphosphate + UDPglucose  (cytosol)

5. UDPglucose 4-Epimerase, EC 5.1.3.2
   UDPglucose <=> UDP-D-galactose(2-)  (cytosol)
   Genes: ERR2221267.contigs.RAST.CDS.2449 or ERR2221267.contigs.RAST.CDS.4295 or ERR2221267.contigs.RAST.CDS.2169

Genes: ERR2221267.contigs.RAST.CDS.3312, ERR2221267.contigs.RAST.CDS.1822, ERR2221267.contigs.RAST.CDS.4249, ERR2221267.contigs.RAST.CDS.1303, ERR2221267.contigs.RAST.CDS.2336, ERR2221267.contigs.RAST.CDS.630, ERR2221267.contigs.RAST.CDS.2433, ERR2221267.contigs.RAST.CDS.4149, ERR2221267.contigs.RAST.CDS.3766, ERR2221267.contigs.RAST.CDS.1445, ERR2221267.contigs.RAST.CDS.4288, ERR2221267.contigs.RAST.CDS.1159, ERR2221267.contigs.RAST.CDS.3201, ERR2221267.contigs.RAST.CDS.760, ERR2221267.contigs.RAST.CDS.2335, ERR2221267.contigs.RAST.CDS.4098, ERR2221267.contigs.RAST.CDS.4189, ERR2221267.contigs.RAST.CDS.2434, ERR2221267.contigs.RAST.CDS.1441, ERR2221267.contigs.RAST.CDS.2432, ERR2221267.contigs.RAST.CDS.2577, ERR2221267.contigs.RAST.CDS.2666, ERR2221267.contigs.RAST.CDS.4097, ERR2221267.contigs.RAST.CDS.4104, ERR2221267.contigs.RAST.CDS.2124, ERR2221267.contigs.RAST.CDS.4099, ERR2221267.contigs.RAST.CDS.143, ERR2221267.contigs.RAST.CDS.453, ERR2221267.contigs.RAST.CDS.629, ERR2221267.contigs.RAST.CDS.126, ERR2221267.contigs.RAST.CDS.4058, ERR2221267.contigs.RAST.CDS.4006, ERR2221267.contigs.RAST.CDS.2449, ERR2221267.contigs.RAST.CDS.4295, ERR2221267.contigs.RAST.CDS.2169

Subsystem: Galactose metabolism